One subsystem of AGORA2 Streptococcus agalactiae LMG 15091, a genome-scale metabolic model of Streptococcus agalactiae LMG 15091, version 2.01: 7 reactions and 7 genes.

reaction | equation | compartment | EC | gene rule | PMID
L-arabinitol:NADP oxidoreductase | L-arabinitol + NADP+ <-> L-arabinose + H+ + NADPH | cytosol | 1.1.1.21 | SAG0087_RS116170 | -
glucuronate isomerase (D-glucuronate) | D-glucuronate <-> D-Fructuronate | cytosol | 5.3.1.12 | SAG0087_RS115700 | -
glucuronate isomerase (D-galacturonate) | D-Galacturonate <-> D-Tagaturonate | cytosol | 5.3.1.12 | SAG0087_RS115700 | -
D-mannonate hydrolyase | D-Mannonate -> 2-Dehydro-3-deoxy-D-gluconate + H2O | cytosol | 4.2.1.8 | SAG0087_RS115705 | -
2-dehydro-3-deoxygluconokinase | 2-Dehydro-3-deoxy-D-gluconate + ATP -> 2-Dehydro-3-deoxy-D-gluconate 6-phosphate + ADP + H+ | cytosol | 2.7.1.178, 2.7.1.45 | SAG0087_RS116300 or SAG0087_RS115680 | -
L-ribulose-5-phosphate 3-epimerase | L-Ribulose 5-phosphate <-> L-Xylulose 5-phosphate | cytosol | 5.1.3.22, 5.-.-.- | 1154820.3.1579_38.peg | -
L-ribulose-phosphate 4-epimerase | L-Ribulose 5-phosphate <-> D-xylulose 5-phosphate(2-) | cytosol | 5.1.3.4 | SAG0087_RS116515 | -

Genes: SAG0087_RS116170, SAG0087_RS116300, SAG0087_RS115680, SAG0087_RS115700, SAG0087_RS115705, 1154820.3.1579_38.peg, SAG0087_RS116515

Subsystem: Pentose and glucuronate interconversions